De Novo Triacylglycerol Biosynthesis TG(15:0/20:0/20:4(5Z,8Z,11Z,14Z)) (SMP0088986, PW090005)

Organism: Rattus norvegicus
Category: Metabolic

Description
A triglyceride (TG, triacylglycerol, TAG, or triacylglyceride) is an ester derived from glycerol and three fatty acids. Triglycerides are the main constituents of body fat in humans and other animals, as well as vegetable fat. They are also present in the blood to enable the bidirectional transference of adipose fat and blood glucose from the liver, and are a major component of human skin oils (Wikipedia). De novo biosynthesis of triglycerides is also known as the phosphatidic acid pathway, and it is mainly associated with the liver and adipose tissue. All membrane-localized enzymes are coloured dark green in the image. First, dihydroxyacetone phosphate (or glycerone phosphate) from glycolysis is used by the cytosolic enzyme glycerol-3-phosphate dehydrogenase [NAD(+)] to synthesize sn-glycerol 3-phosphate. Second, the mitochondrial outer membrane enzyme glycerol-3-phosphate acyltransferase esterifies an acyl-group to the sn-1 position of sn-glycerol 3-phosphate to form 1-acyl-sn-glycerol 3-phosphate (lysophosphatidic acid or LPA). The next three steps are localized to the endoplasmic reticulum membrane. The enzyme 1-acyl-sn-glycerol-3-phosphate acyltransferase converts LPA into phosphatidic acid (1,2-diacyl-sn-glycerol 3-phosphate) by esterifying an acyl-group to the sn-2 position of the glycerol backbone. Next, magnesium-dependent phosphatidate phosphatase catalyzes the conversion of phosphatidic acid into diacylglycerol. Last, the enzyme diacylglycerol O-acyltransferase synthesizes triacylglycerol from diacylglycerol and a fatty acyl-CoA.

Steps
1. NADH + Dihydroxyacetone phosphate + Hydrogen Ion => NAD + Glycerol 3-phosphate; catalysed by Glycerol-3-phosphate dehydrogenase [NAD(+)], cytoplasmic (Gpd1l)
2. Pentadecanoyl-CoA + Glycerol 3-phosphate => Coenzyme A + LPA(15:0/0:0); catalysed by Glycerol-3-phosphate acyltransferase 2, mitochondrial (Gpat2)
3. Transport: LPA(15:0/0:0) [Mitochondrial Outer Membrane] => LPA(15:0/0:0) [Endoplasmic Reticulum Membrane]
4. Eicosanoyl-CoA + LPA(15:0/0:0) => Coenzyme A + PA(15:0/20:0); catalysed by 1-acylglycerol-3-phosphate O-acyltransferase 1
5. Water + PA(15:0/20:0) => Phosphate + DG(15:0/20:0/0:0); catalysed by Lipin 2
6. Arachidonyl-CoA + DG(15:0/20:0/0:0) => Coenzyme A + TG(15:0/20:0/20:4(5Z,8Z,11Z,14Z)); catalysed by Diacylglycerol O-acyltransferase (Dgat1)

Linked pathways
Glycolysis via Dihydroxyacetone phosphate

Proteins
Glycerol-3-phosphate dehydrogenase [NAD(+)] (Gpd1l, D3ZAP9); Glycerol-3-phosphate acyltransferase 2, mitochondrial (Gpat2, D3ZI76); 1-acylglycerol-3-phosphate O-acyltransferase 1; Lipin 2; Diacylglycerol O-acyltransferase 1 (Dgat1, Q9ERM3)

Metabolites
Arachidonyl-CoA; Coenzyme A; DG(15:0/20:0/0:0); Dihydroxyacetone phosphate; Eicosanoyl-CoA; Glycerol 3-phosphate; Hydrogen Ion; LPA(15:0/0:0); NAD; NADH; PA(15:0/20:0); Pentadecanoyl-CoA; Phosphate; TG(15:0/20:0/20:4(5Z,8Z,11Z,14Z)); Water